One subsystem of AGORA2 Staphylococcus aureus subsp aureus CIG1612, a genome-scale metabolic model of Staphylococcus aureus subsp aureus CIG1612, version 2.01: 14 reactions and 14 genes.

- D-ribulose 5-phosphate(2-) => 3,4-dihydroxy-2-butanone 4-phosphate + Formate + H+ in the cytosol. 3,4-Dihydroxy-2-butanone-4-phosphate synthase (EC 4.1.99.12), encoded by 931448.3.2375_6.peg.
- 4-(1-D-Ribitylamino)-5-aminouracil + 3,4-dihydroxy-2-butanone 4-phosphate => 6,7-Dimethyl-8-(1-D-ribityl)lumazine + 2 H2O + phosphate in the cytosol. riboflavin synthase (EC 2.5.1.9), encoded by 931448.3.2374_8.peg.
- 2 6,7-Dimethyl-8-(1-D-ribityl)lumazine => 4-(1-D-Ribitylamino)-5-aminouracil + Riboflavin in the cytosol. riboflavin synthase (EC 2.5.1.9), encoded by 931448.3.2376_10.peg.
- ATP + Riboflavin => ADP + FMN + H+ in the cytosol. Riboflavin Kinase (EC 2.7.1.26), encoded by 931448.3.1790_19_17.peg.
- ATP + FMN + H+ => FAD + Diphosphate in the cytosol. FMN Adenylyltransferase (EC 2.7.7.2), encoded by 931448.3.1790_19_17.peg.
- FMN + H+ + NADH => Reduced FMN + NAD+ in the cytosol. FMN reductase (EC 1.5.1.29), encoded by DH51_RS08335.
- 2,5-Diamino-6-(ribosylamino)-4-(3H)-pyrimidinone 5-phosphate + H2O + H+ => 5-Amino-6-(5-phosphoribosylamino)uracil + Ammonium in the cytosol. diaminohydroxyphosphoribosylaminopryrimidine deaminase (25drapp) (EC 3.5.4.26), encoded by 931448.3.2377_2_5.peg.
- 5-Amino-6-(5-phosphoribosylamino)uracil + H+ + NADPH => 5-Amino-6-(5-phosphoribitylamino)uracil + NADP+ in the cytosol. 5-amino-6-(5-phosphoribosylamino)uracil reductase (EC 1.1.1.193), encoded by 931448.3.2377_2_5.peg.
- 5-Amino-6-(5-phosphoribitylamino)uracil + H2O => 4-(1-D-Ribitylamino)-5-aminouracil + phosphate in the cytosol. pyrimidine phosphatase (EC 3.1.3.-), encoded by 931448.3.1483.peg.
- 4 Fe2+ + 4 H+ + O2 => 4 Fe3+ + 2 H2O in the cytosol. Ferroxidase (EC 1.16.3.1), encoded by DH51_RS18140.
- GTP + 3 H2O => 2,5-Diamino-6-hydroxy-4-(5-phosphoribosylamino)-pyrimidine + Formate + 2 H+ + Diphosphate in the cytosol. GTP cyclohydrolase II (EC 3.5.4.25), encoded by 931448.3.2375_6.peg.
- 2,5-Diamino-6-hydroxy-4-(5-phosphoribosylamino)-pyrimidine + H2O + H+ => 5-Amino-6-(5-phosphoribosylamino)uracil + Ammonium in the cytosol. diaminohydroxyphosphoribosylaminopyrimidine deaminase (EC 3.5.4.26), encoded by DH51_RS16130 and DH51_RS16130.
- ATP + GTP => AMP + Guanosine 3-diphosphate 5-triphosphate + H+ in the cytosol. GTP diphosphokinase (EC 2.7.6.5), encoded by DH51_RS15415 or (DH51_RS11665 or DH51_RS05460).
- H2O + NMN => phosphate + N-Ribosylnicotinamide in the cytosol. 5-Nucleotidase (dTMP) (EC 3.1.3.35, 3.1.3.5, 3.1.3.89), encoded by DH51_RS06730 or DH51_RS18660.

Genes: 931448.3.2377_2_5.peg, 931448.3.2375_6.peg, DH51_RS16130, DH51_RS18140, 931448.3.1790_19_17.peg, DH51_RS08335, DH51_RS15415, DH51_RS11665, DH51_RS05460, DH51_RS06730, DH51_RS18660, 931448.3.1483.peg, 931448.3.2374_8.peg, 931448.3.2376_10.peg

Subsystem: Vitamin B2 metabolism